Pathway: Selenocompound metabolism - Agrobacterium sp. RAC06
KEGG pathway agc00450
Organism: Agrobacterium sp. RAC06 (Prokaryotes > Bacteria > Alphaproteobacteria > Agrobacterium)
Genes are placed on KEGG's reference pathway by orthology. The organism may not use every step.
Class: Metabolism > Metabolism of other amino acids

## Reactions
* L-Selenocysteine => L-Alanine + Hydrogen selenide. L-Selenocysteine + Reduced acceptor <=> Hydrogen selenide + L-Alanine + Acceptor (R03599, EC 4.4.1.16). Catalysed by cysteine desulfurase / selenocysteine lyase: sufS (BSY240_845).
* Selenate => Adenylyl selenate. ATP + Selenate <=> Diphosphate + Adenylyl selenate (R04929, EC 2.7.7.4). Catalysed by sulfate adenylyltransferase subunit 1: cysN (BSY240_1561); sulfate adenylyltransferase subunit 2: cysD (BSY240_1560).
* L-Selenocystathionine => Selenohomocysteine. L-Selenocystathionine + H2O <=> Selenohomocysteine + Ammonia + Pyruvate (R04941, EC 4.4.1.13). Catalysed by cysteine-S-conjugate beta-lyase: metC (BSY240_770).
* Selenohomocysteine => L-Selenomethionine. Selenohomocysteine + 5-Methyltetrahydropteroyltri-L-glutamate <=> L-Selenomethionine + Tetrahydropteroyltri-L-glutamate (R09365, EC 2.1.1.13). Catalysed by 5-methyltetrahydrofolate--homocysteine methyltransferase: metH (BSY240_148), BSY240_528, BSY240_661.
* L-Selenomethionine => Selenomethionyl-tRNA(Met). ATP + L-Selenomethionine + tRNA(Met) <=> AMP + Diphosphate + Selenomethionyl-tRNA(Met) (R04773, EC 6.1.1.10). Catalysed by methionyl-tRNA synthetase: metG (BSY240_630).
* Selenite => Hydrogen selenide. Hydrogen selenide + 3 NADP+ + 3 H2O <=> Selenite + 3 NADPH + 5 H+ (R03596, EC 1.8.1.9). Catalysed by thioredoxin reductase (NADPH): trxB (BSY240_4403), BSY240_4617.
* Methylselenic acid => Methaneselenol. 2 NADPH + 2 H+ + Methylselenic acid <=> 2 NADP+ + 2 H2O + Methaneselenol (R09372, EC 1.8.1.9). Catalysed by thioredoxin reductase (NADPH): trxB, BSY240_4617.
